One subsystem of C_reinhardtii_iCre1355_auto (ankueken/concordant_complexes), a genome-scale metabolic model of Chlamydomonas reinhardtii: 3 reactions and 3 genes.

1. allophanate hydrolase, mitochondria, EC 3.5.1.54
   Allophanate + 3 H+ + H2O → 2 CO2 + 2 Ammonium  (mitochondria)
   Genes: Cre08.g360100.t1.2

2. urea carboxylase, EC 6.3.4.6
   ATP + Bicarbonate + Urea → ADP + Allophanate + 2 H+ + Phosphate  (cytosol)
   Genes: Cre08.g360050.t1.1 or Cre08.g360050.t2.1

3. allophanate hydrolase
   Allophanate + 3 H+ + H2O → 2 CO2 + 2 Ammonium  (cytosol)
   Genes: Cre08.g360100.t1.2

Subsystem: Urea degradation